# Carbapenem biosynthesis - Enterobacter hormaechei CAV1176
KEGG pathway ehm00332
Organism: Enterobacter hormaechei CAV1176 (Prokaryotes > Bacteria > Enterobacteria > Enterobacter)
Genes are placed on KEGG's reference pathway by orthology. The organism may not use every step.
Class: Metabolism > Biosynthesis of other secondary metabolites

## Reactions
- L-Glutamate => L-Glutamyl 5-phosphate. ATP + L-Glutamate <=> ADP + L-Glutamyl 5-phosphate (R00239, EC 2.7.2.11). Catalysed by glutamate 5-kinase: AB284_20520.
- L-Glutamyl 5-phosphate => L-Glutamate 5-semialdehyde. L-Glutamate 5-semialdehyde + Orthophosphate + NADP+ <=> L-Glutamyl 5-phosphate + NADPH + H+ (R03313, EC 1.2.1.41). Catalysed by glutamate-5-semialdehyde dehydrogenase: AB284_20515.
